blankName (saracardoso/Metabolic_Models): Keratan sulfate biosynthesis
Organism: Homo sapiens
59 reactions and 22 genes.

1. MAR07335, EC 2.4.99.6
   CMP-N-acetylneuraminate + l2fn2m2masn → CMP + H+ + keratan sulfate I biosynthesis, precursor 1  (Golgi apparatus)
   Genes: ST3GAL4 or ST3GAL3 Closed in the default model.

2. MAR07336
   keratan sulfate I biosynthesis, precursor 1 + UDP-N-acetylglucosamine → H+ + keratan sulfate I biosynthesis, precursor 2 + UDP  (Golgi apparatus)
   Genes: B3GNT7 or B3GNT2 or B4GAT1 or QTGAL or B3GNT4 or B3GNT8 or B3GNT3 Closed in the default model.

3. MAR07337
   keratan sulfate I biosynthesis, precursor 2 + UDP-galactose → H+ + keratan sulfate I biosynthesis, precursor 3 + UDP  (Golgi apparatus)
   Genes: B4GALT1 or B4GALT2 or B4GALT5 or B4GALT3 Closed in the default model.

4. MAR07338
   keratan sulfate I biosynthesis, precursor 3 + UDP-N-acetylglucosamine → H+ + keratan sulfate I biosynthesis, precursor 4 + UDP  (Golgi apparatus)
   Genes: B3GNT7 or B3GNT2 or B4GAT1 or QTGAL or B3GNT4 or B3GNT8 or B3GNT3 Closed in the default model.

5. MAR07339, EC 2.8.2.-
   keratan sulfate I biosynthesis, precursor 4 + PAPS → H+ + keratan sulfate I biosynthesis, precursor 5 + PAP  (Golgi apparatus)
   Genes: CHST5 or CHST4 or CHST2 or CHST6 Closed in the default model.

6. MAR07340
   keratan sulfate I biosynthesis, precursor 5 + UDP-galactose → H+ + keratan sulfate I biosynthesis, precursor 6 + UDP  (Golgi apparatus)
   Genes: B4GALT1 or B4GALT2 or B4GALT5 or B4GALT3 Closed in the default model.

7. MAR07341
   keratan sulfate I biosynthesis, precursor 6 + UDP-N-acetylglucosamine → H+ + keratan sulfate I biosynthesis, precursor 7 + UDP  (Golgi apparatus)
   Genes: B3GNT7 or B3GNT2 or B4GAT1 or QTGAL or B3GNT4 or B3GNT8 or B3GNT3 Closed in the default model.

8. MAR07342, EC 2.8.2.-
   keratan sulfate I biosynthesis, precursor 7 + PAPS → H+ + keratan sulfate I biosynthesis, precursor 8 + PAP  (Golgi apparatus)
   Genes: CHST5 or CHST4 or CHST2 or CHST6 Closed in the default model.

9. MAR07343
   keratan sulfate I biosynthesis, precursor 8 + UDP-galactose → H+ + keratan sulfate I biosynthesis, precursor 9 + UDP  (Golgi apparatus)
   Genes: B4GALT1 or B4GALT2 or B4GALT5 or B4GALT3 Closed in the default model.

10. MAR07344
   keratan sulfate I biosynthesis, precursor 9 + UDP-N-acetylglucosamine → H+ + keratan sulfate I biosynthesis, precursor 10 + UDP  (Golgi apparatus)
   Genes: B3GNT7 or B3GNT2 or B4GAT1 or QTGAL or B3GNT4 or B3GNT8 or B3GNT3 Closed in the default model.

11. MAR07345, EC 2.8.2.-
   keratan sulfate I biosynthesis, precursor 10 + PAPS → H+ + keratan sulfate I biosynthesis, precursor 11 + PAP  (Golgi apparatus)
   Genes: CHST5 or CHST4 or CHST2 or CHST6 Closed in the default model.

12. MAR07346
   keratan sulfate I biosynthesis, precursor 11 + UDP-galactose → H+ + keratan sulfate I biosynthesis, precursor 12 + UDP  (Golgi apparatus)
   Genes: B4GALT1 or B4GALT2 or B4GALT5 or B4GALT3 Closed in the default model.

13. MAR07347
   keratan sulfate I biosynthesis, precursor 12 + UDP-N-acetylglucosamine → H+ + keratan sulfate I biosynthesis, precursor 13 + UDP  (Golgi apparatus)
   Genes: B3GNT7 or B3GNT2 or B4GAT1 or QTGAL or B3GNT4 or B3GNT8 or B3GNT3 Closed in the default model.

14. MAR07348, EC 2.8.2.-
   keratan sulfate I biosynthesis, precursor 13 + PAPS → H+ + keratan sulfate I biosynthesis, precursor 14 + PAP  (Golgi apparatus)
   Genes: CHST5 or CHST4 or CHST2 or CHST6 Closed in the default model.

15. MAR07349
   keratan sulfate I biosynthesis, precursor 14 + UDP-galactose → H+ + keratan sulfate I biosynthesis, precursor 15 + UDP  (Golgi apparatus)
   Genes: B4GALT1 or B4GALT2 or B4GALT5 or B4GALT3 Closed in the default model.

16. MAR07350
   keratan sulfate I biosynthesis, precursor 15 + UDP-N-acetylglucosamine → H+ + keratan sulfate I biosynthesis, precursor 16 + UDP  (Golgi apparatus)
   Genes: B3GNT7 or B3GNT2 or B4GAT1 or QTGAL or B3GNT4 or B3GNT8 or B3GNT3 Closed in the default model.

17. MAR07351, EC 2.8.2.-
   keratan sulfate I biosynthesis, precursor 16 + PAPS → H+ + keratan sulfate I biosynthesis, precursor 17 + PAP  (Golgi apparatus)
   Genes: CHST5 or CHST4 or CHST2 or CHST6 Closed in the default model.

18. MAR07352
   keratan sulfate I biosynthesis, precursor 17 + UDP-galactose → H+ + keratan sulfate I biosynthesis, precursor 18 + UDP  (Golgi apparatus)
   Genes: B4GALT1 or B4GALT2 or B4GALT5 or B4GALT3 Closed in the default model.

19. MAR07353
   keratan sulfate I biosynthesis, precursor 18 + UDP-N-acetylglucosamine → H+ + keratan sulfate I biosynthesis, precursor 19 + UDP  (Golgi apparatus)
   Genes: B3GNT7 or B3GNT2 or B4GAT1 or QTGAL or B3GNT4 or B3GNT8 or B3GNT3 Closed in the default model.

20. MAR07354, EC 2.8.2.-
   keratan sulfate I biosynthesis, precursor 19 + PAPS → H+ + keratan sulfate I biosynthesis, precursor 20 + PAP  (Golgi apparatus)
   Genes: CHST5 or CHST4 or CHST2 or CHST6 Closed in the default model.

21. MAR07355
   keratan sulfate I biosynthesis, precursor 20 + UDP-galactose → H+ + keratan sulfate I biosynthesis, precursor 21 + UDP  (Golgi apparatus)
   Genes: B4GALT1 or B4GALT2 or B4GALT5 or B4GALT3 Closed in the default model.

22. MAR07356
   keratan sulfate I biosynthesis, precursor 21 + UDP-N-acetylglucosamine → H+ + keratan sulfate I biosynthesis, precursor 22 + UDP  (Golgi apparatus)
   Genes: B3GNT7 or B3GNT2 or B4GAT1 or QTGAL or B3GNT4 or B3GNT8 or B3GNT3 Closed in the default model.

23. MAR07357, EC 2.8.2.-
   keratan sulfate I biosynthesis, precursor 22 + PAPS → H+ + keratan sulfate I biosynthesis, precursor 23 + PAP  (Golgi apparatus)
   Genes: CHST5 or CHST4 or CHST2 or CHST6 Closed in the default model.

24. MAR07358
   keratan sulfate I biosynthesis, precursor 23 + UDP-galactose → H+ + keratan sulfate I biosynthesis, precursor 24 + UDP  (Golgi apparatus)
   Genes: B4GALT1 or B4GALT2 or B4GALT5 or B4GALT3 Closed in the default model.

25. MAR07359
   keratan sulfate I biosynthesis, precursor 24 + UDP-N-acetylglucosamine → H+ + keratan sulfate I biosynthesis, precursor 25 + UDP  (Golgi apparatus)
   Genes: B3GNT7 or B3GNT2 or B4GAT1 or QTGAL or B3GNT4 or B3GNT8 or B3GNT3 Closed in the default model.

26. MAR07360, EC 2.8.2.-
   keratan sulfate I biosynthesis, precursor 25 + PAPS → H+ + keratan sulfate I biosynthesis, precursor 26 + PAP  (Golgi apparatus)
   Genes: CHST5 or CHST4 or CHST2 or CHST6 Closed in the default model.

27. MAR07361
   keratan sulfate I biosynthesis, precursor 26 + UDP-galactose → H+ + keratan sulfate I biosynthesis, precursor 27 + UDP  (Golgi apparatus)
   Genes: B4GALT1 or B4GALT2 or B4GALT5 or B4GALT3 Closed in the default model.

28. MAR07362
   keratan sulfate I biosynthesis, precursor 27 + UDP-N-acetylglucosamine → H+ + keratan sulfate I biosynthesis, precursor 28 + UDP  (Golgi apparatus)
   Genes: B3GNT7 or B3GNT2 or B4GAT1 or QTGAL or B3GNT4 or B3GNT8 or B3GNT3 Closed in the default model.

29. MAR07363, EC 2.8.2.-
   keratan sulfate I biosynthesis, precursor 28 + PAPS → H+ + keratan sulfate I biosynthesis, precursor 29 + PAP  (Golgi apparatus)
   Genes: CHST5 or CHST4 or CHST2 or CHST6 Closed in the default model.

30. MAR07364
   keratan sulfate I biosynthesis, precursor 29 + UDP-galactose → H+ + keratan sulfate I biosynthesis, precursor 30 + UDP  (Golgi apparatus)
   Genes: B4GALT1 or B4GALT2 or B4GALT5 or B4GALT3 Closed in the default model.

31. MAR07365
   keratan sulfate I biosynthesis, precursor 30 + UDP-N-acetylglucosamine → H+ + keratan sulfate I biosynthesis, precursor 31 + UDP  (Golgi apparatus)
   Genes: B3GNT7 or B3GNT2 or B4GAT1 or QTGAL or B3GNT4 or B3GNT8 or B3GNT3 Closed in the default model.

32. MAR07366, EC 2.8.2.-
   keratan sulfate I biosynthesis, precursor 31 + PAPS → H+ + keratan sulfate I biosynthesis, precursor 32 + PAP  (Golgi apparatus)
   Genes: CHST5 or CHST4 or CHST2 or CHST6 Closed in the default model.

33. MAR07367
   keratan sulfate I biosynthesis, precursor 32 + UDP-galactose → H+ + keratan sulfate I biosynthesis, precursor 33 + UDP  (Golgi apparatus)
   Genes: B4GALT1 or B4GALT2 or B4GALT5 or B4GALT3 Closed in the default model.

34. MAR07368
   keratan sulfate I biosynthesis, precursor 33 + UDP-N-acetylglucosamine → H+ + keratan sulfate I biosynthesis, precursor 34 + UDP  (Golgi apparatus)
   Genes: B3GNT7 or B3GNT2 or B4GAT1 or QTGAL or B3GNT4 or B3GNT8 or B3GNT3 Closed in the default model.

35. MAR07369, EC 2.8.2.-
   keratan sulfate I biosynthesis, precursor 34 + PAPS → H+ + keratan sulfate I biosynthesis, precursor 35 + PAP  (Golgi apparatus)
   Genes: CHST5 or CHST4 or CHST2 or CHST6 Closed in the default model.

36. MAR07370
   keratan sulfate I biosynthesis, precursor 35 + UDP-galactose → H+ + keratan sulfate I biosynthesis, precursor 36 + UDP  (Golgi apparatus)
   Genes: B4GALT1 or B4GALT2 or B4GALT5 or B4GALT3 Closed in the default model.

37. MAR07371, EC 2.8.2.17, 2.8.2.21
   keratan sulfate I biosynthesis, precursor 36 + PAPS → H+ + keratan sulfate I + PAP  (Golgi apparatus)
   Genes: CHST3 or CHST7 or CHST1 Closed in the default model.

38. MAR07442, EC 2.4.99.4
   CMP-N-acetylneuraminate + core 2 → CMP + H+ + keratan sulfate II biosynthesis, precursor 1  (Golgi apparatus)
   Genes: ST3GAL1 or ST3GAL4 or ST3GAL2 Closed in the default model.

39. MAR07443
   keratan sulfate II biosynthesis, precursor 1 + UDP-galactose → H+ + keratan sulfate II biosynthesis, precursor 2 + UDP  (Golgi apparatus)
   Genes: B4GALT1 or B4GALT2 or B4GALT5 or B4GALT3 Closed in the default model.

40. MAR07444
   keratan sulfate II biosynthesis, precursor 2 + UDP-N-acetylglucosamine → H+ + keratan sulfate II biosynthesis, precursor 3 + UDP  (Golgi apparatus)
   Genes: B3GNT7 or B3GNT2 or B4GAT1 or QTGAL or B3GNT4 or B3GNT8 or B3GNT3 Closed in the default model.

41. MAR07445
   keratan sulfate II biosynthesis, precursor 3 + UDP-galactose → H+ + keratan sulfate II biosynthesis, precursor 4 + UDP  (Golgi apparatus)
   Genes: B4GALT1 or B4GALT2 or B4GALT5 or B4GALT3 Closed in the default model.

42. MAR07446
   keratan sulfate II biosynthesis, precursor 4 + UDP-N-acetylglucosamine → H+ + keratan sulfate II biosynthesis, precursor 5 + UDP  (Golgi apparatus)
   Genes: B3GNT7 or B3GNT2 or B4GAT1 or QTGAL or B3GNT4 or B3GNT8 or B3GNT3 Closed in the default model.

43. MAR07447, EC 2.8.2.-
   keratan sulfate II biosynthesis, precursor 5 + PAPS → H+ + keratan sulfate II biosynthesis, precursor 6 + PAP  (Golgi apparatus)
   Genes: CHST5 or CHST4 or CHST2 or CHST6 Closed in the default model.

44. MAR07448
   keratan sulfate II biosynthesis, precursor 6 + UDP-galactose → H+ + keratan sulfate II biosynthesis, precursor 7 + UDP  (Golgi apparatus)
   Genes: B4GALT1 or B4GALT2 or B4GALT5 or B4GALT3 Closed in the default model.

45. MAR07449
   keratan sulfate II biosynthesis, precursor 7 + UDP-N-acetylglucosamine → H+ + keratan sulfate II biosynthesis, precursor 8 + UDP  (Golgi apparatus)
   Genes: B3GNT7 or B3GNT2 or B4GAT1 or QTGAL or B3GNT4 or B3GNT8 or B3GNT3 Closed in the default model.

46. MAR07450, EC 2.8.2.-
   keratan sulfate II biosynthesis, precursor 8 + PAPS → H+ + keratan sulfate II biosynthesis, precursor 9 + PAP  (Golgi apparatus)
   Genes: CHST5 or CHST4 or CHST2 or CHST6 Closed in the default model.

47. MAR07451
   keratan sulfate II biosynthesis, precursor 9 + UDP-galactose → H+ + keratan sulfate II biosynthesis, precursor 10 + UDP  (Golgi apparatus)
   Genes: B4GALT1 or B4GALT2 or B4GALT5 or B4GALT3 Closed in the default model.

48. MAR07452, EC 2.8.2.17, 2.8.2.21
   keratan sulfate II biosynthesis, precursor 10 + PAPS → H+ + keratan sulfate II (core 2-linked) + PAP  (Golgi apparatus)
   Genes: CHST3 or CHST7 or CHST1 Closed in the default model.

49. MAR07471
   core 4 + 2 UDP-galactose → 2 H+ + keratan sulfate II (core 4-linked), biosynthesis, precursor 1 + 2 UDP  (Golgi apparatus)
   Genes: B4GALT1 or B4GALT2 or B4GALT5 or B4GALT3 Closed in the default model.

50. MAR07472, EC 2.4.99.4
   CMP-N-acetylneuraminate + keratan sulfate II (core 4-linked), biosynthesis, precursor 1 → CMP + H+ + keratan sulfate II (core 4-linked), biosynthesis, precursor 2  (Golgi apparatus)
   Genes: ST3GAL1 or ST3GAL4 or ST3GAL2 Closed in the default model.

51. MAR07473
   keratan sulfate II (core 4-linked), biosynthesis, precursor 2 + UDP-N-acetylglucosamine → H+ + keratan sulfate II (core 4-linked), biosynthesis, precursor 3 + UDP  (Golgi apparatus)
   Genes: B3GNT7 or B3GNT2 or B4GAT1 or QTGAL or B3GNT4 or B3GNT8 or B3GNT3 Closed in the default model.

52. MAR07474
   keratan sulfate II (core 4-linked), biosynthesis, precursor 3 + UDP-galactose → H+ + keratan sulfate II (core 4-linked), biosynthesis, precursor 4 + UDP  (Golgi apparatus)
   Genes: B4GALT1 or B4GALT2 or B4GALT5 or B4GALT3 Closed in the default model.

53. MAR07475
   keratan sulfate II (core 4-linked), biosynthesis, precursor 4 + UDP-N-acetylglucosamine → H+ + keratan sulfate II (core 4-linked), biosynthesis, precursor 5 + UDP  (Golgi apparatus)
   Genes: B3GNT7 or B3GNT2 or B4GAT1 or QTGAL or B3GNT4 or B3GNT8 or B3GNT3 Closed in the default model.

54. MAR07476, EC 2.8.2.-
   keratan sulfate II (core 4-linked), biosynthesis, precursor 5 + PAPS → H+ + keratan sulfate II (core 4-linked), biosynthesis, precursor 6 + PAP  (Golgi apparatus)
   Genes: CHST5 or CHST4 or CHST2 or CHST6 Closed in the default model.

55. MAR07477
   keratan sulfate II (core 4-linked), biosynthesis, precursor 6 + UDP-galactose → H+ + keratan sulfate II (core 4-linked), biosynthesis, precursor 7 + UDP  (Golgi apparatus)
   Genes: B4GALT1 or B4GALT2 or B4GALT5 or B4GALT3 Closed in the default model.

56. MAR07478
   keratan sulfate II (core 4-linked), biosynthesis, precursor 7 + UDP-N-acetylglucosamine → H+ + keratan sulfate II (core 4-linked), biosynthesis, precursor 8 + UDP  (Golgi apparatus)
   Genes: B3GNT7 or B3GNT2 or B4GAT1 or QTGAL or B3GNT4 or B3GNT8 or B3GNT3 Closed in the default model.

57. MAR07479, EC 2.8.2.-
   keratan sulfate II (core 4-linked), biosynthesis, precursor 8 + PAPS → H+ + keratan sulfate II (core 4-linked), biosynthesis, precursor 9 + PAP  (Golgi apparatus)
   Genes: CHST5 or CHST4 or CHST2 or CHST6 Closed in the default model.

58. MAR07480
   keratan sulfate II (core 4-linked), biosynthesis, precursor 9 + UDP-galactose → H+ + keratan sulfate II (core 4-linked), biosynthesis, precursor 10 + UDP  (Golgi apparatus)
   Genes: B4GALT1 or B4GALT2 or B4GALT5 or B4GALT3 Closed in the default model.

59. MAR07481, EC 2.8.2.17, 2.8.2.21
   keratan sulfate II (core 4-linked), biosynthesis, precursor 10 + PAPS → H+ + keratan sulfate II (core 4-linked) + PAP  (Golgi apparatus)
   Genes: CHST3 or CHST7 or CHST1 Closed in the default model.

Genes: ST3GAL4, ST3GAL3, B3GNT7, B3GNT2, B4GAT1, QTGAL, B3GNT4, B3GNT8, B3GNT3, B4GALT1, B4GALT2, B4GALT5, B4GALT3, CHST5, CHST4, CHST2, CHST6, CHST3, CHST7, CHST1, ST3GAL1, ST3GAL2